One subsystem of Escherichia coli str. K-12 substr. MG1655 (brsynth/rpExtractSink), a genome-scale metabolic model of Escherichia coli K-12: 6 reactions and 12 genes.
The model file names no subsystems; reactions are grouped by the subsystem or pathway that their identifiers have in BiGG, VMH, KEGG or MetaCyc, so a group may be only a fragment of its pathway.

1. R29CE564, EC 1.1.1.299, 1.1.1.37
   H(+) + NADH + oxaloacetate ⇌ NAD(+) + (S)-malate  (cytoplasm)
   Genes: MDH_ECOLI

2. R4AB610A3, EC 1.2.1.52, 1.2.4.2, 1.8.1.4, 2.3.1.61
   CoA + 2-oxoglutarate + NAD(+) → NADH + CO2 + succinyl-CoA  (cytoplasm)
   Genes: DLDH_ECOLI and ODO1_ECOLI and ODO2_ECOLI

3. RA3DDFF9E, EC 6.2.1.5
   CoA + succinate + ATP ⇌ ADP + phosphate + succinyl-CoA  (cytoplasm)
   Genes: SUCC_ECOLI and SUCD_ECOLI

4. RED78552D, EC 4.2.1.2
   H2O + fumarate ⇌ (S)-malate  (cytoplasm)
   Genes: FUMA_ECOLI or FUMB_ECOLI or FUMC_ECOLI

5. RFA5C4F15, EC 2.3.3.1, 2.3.3.16, 2.3.3.3
   H2O + acetyl-CoA + oxaloacetate → H(+) + CoA + citrate  (cytoplasm)
   Genes: CISY_ECOLI

6. RCB2584A5, EC 4.2.1.3
   citrate ⇌ H2O + cis-aconitate  (cytoplasm)
   Genes: ACNA_ECOLI or ACNB_ECOLI

Subsystem: metacyc:TCA cycle I (prokaryotic)